One subsystem of 1502.0 (lanl/friendlyNets), a genome-scale metabolic model of Clostridium perfringens: 5 reactions and 6 genes.
The model file names no subsystems; reactions are grouped by the subsystem or pathway that their identifiers have in BiGG, VMH, KEGG or MetaCyc, so a group may be only a fragment of its pathway.

reaction | equation | compartment | EC | gene rule | PMID
propanoyl-CoA:formate C-propanoyltransferase | CoA + 2-Oxobutyrate <-> Propionyl-CoA + Formate | cytosol | 2.3.1.-, 2.3.1.54 | WP_003449375.1 | -
propanoyl-CoA:phosphate propanoyltransferase | Phosphate + Propionyl-CoA <-> Propionyl phosphate + CoA | cytosol | 2.3.1.-, 2.3.1.222, 2.3.1.8 | pta | -
glycerone-phosphate phosphate-lyase (methylglyoxal-forming) | Glycerone-phosphate -> 2-Oxopropanal + Phosphate | cytosol | 4.2.3.3 | I6G60_RS10355 | -
aldose reductase (methylglyoxal) | NADPH + H+ + 2-Oxopropanal <-> Acetol + NADP | cytosol | 1.1.1.- | WP_003455707.1 | -
Propane-1,3-diol:NAD+ 1-oxidoreductase | Propanal + NADH + H+ <-> Optal + NAD | cytosol | 1.1.1.1, 1.1.1.202 | adhE or yiaY | -

Subsystem: Propanoate metabolism